The Consensus Genome-Scale Metabolic Model of Kluyveromyces marxianus (LabFisUFV/KmarxianusEthanol): Pentose phosphate pathway
Organism: Kluyveromyces marxianus
28 reactions and 16 genes.

1. 6-Phospho-D-glucono-1,5-lactone lactonohydrolase (r_0056_EXP_1), EC 3.1.1.31
   H2O [mitochondrion] + 6-O-phosphono-D-glucono-1,5-lactone [mitochondrion] + 2.09433 prot_W0TF97 [cytoplasm] -> H+ [mitochondrion] + 6-phospho-D-gluconate [mitochondrion]
   Genes: SOL1 [KLMA_70192]

2. 6-Phospho-D-glucono-1,5-lactone lactonohydrolase (r_0056_EXP_2), EC 3.1.1.31
   H2O [mitochondrion] + 6-O-phosphono-D-glucono-1,5-lactone [mitochondrion] + 0.21762 prot_W0T4I6 [cytoplasm] -> H+ [mitochondrion] + 6-phospho-D-gluconate [mitochondrion]
   Genes: SOL3 [KLMA_10331]

3. ATP:D-Gluconate 6-phosphotransferase (r_0064), EC 2.7.1.12
   ATP + D-gluconic acid + 0.085554 prot_W0TF23 -> 6-phospho-D-gluconate + ADP + H+  (cytoplasm)
   Genes: KLMA_60382

4. 6-phospho-D-gluconate:NADP+ 2-oxidoreductase (decarboxylating) (r_0061), EC 1.1.1.44
   6-phospho-D-gluconate + NADP(+) + 2.72825 prot_W0T3V9 -> CO2 + D-ribulose 5-phosphate + NADPH  (cytoplasm)
   Genes: GND1 [KLMA_10468]

5. D-ribose-5-phosphate aldose-ketose-isomerase (reversible) (r_0059_REV), EC 5.3.1.6
   D-ribulose 5-phosphate + 0.449307 prot_W0TFW7 -> D-ribose 5-phosphate  (cytoplasm)
   Genes: RKI1 [KLMA_80221]

6. ATP:D-ribose-5-phosphate diphosphotransferase (r_0057_EXP_1), EC 2.7.6.1
   ATP + D-ribose 5-phosphate + 1.0155 prot_W0TBZ0 -> AMP + H+ + PRPP  (cytoplasm)
   Genes: PRS1 [KLMA_40524]

7. ATP:D-ribose-5-phosphate diphosphotransferase (r_0057_EXP_2), EC 2.7.6.1
   ATP + D-ribose 5-phosphate + 1.93634 prot_W0TFK5 -> AMP + H+ + PRPP  (cytoplasm)
   Genes: PRS3 [KLMA_60320]

8. ATP:D-ribose-5-phosphate diphosphotransferase (r_0057_EXP_3), EC 2.7.6.1
   ATP + D-ribose 5-phosphate + 40.7855 prot_W0TG97 -> AMP + H+ + PRPP  (cytoplasm)
   Genes: PRS4 [KLMA_80361]

9. ATP:D-ribose-5-phosphate diphosphotransferase (r_0057_EXP_4), EC 2.7.6.1
   ATP + D-ribose 5-phosphate + 11.882 prot_W0T453 -> AMP + H+ + PRPP  (cytoplasm)
   Genes: PRS5 [KLMA_10176]

10. ATP:D-ribose 5-phosphotransferase (reversible) (r_0058_REV), EC 2.7.1.15
   ADP + H+ + D-ribose 5-phosphate + 1.53599 prot_W0T6Q9 -> ATP + D-ribose  (cytoplasm)
   Genes: RBK1 [KLMA_10157]

11. ATP:D-ribose 5-phosphotransferase (r_0058), EC 2.7.1.15
   ATP + D-ribose + 2.68239 prot_W0T6Q9 -> ADP + H+ + D-ribose 5-phosphate  (cytoplasm)
   Genes: RBK1 [KLMA_10157]

12. D-ribose-5-phosphate aldose-ketose-isomerase (r_0059), EC 5.3.1.6
   D-ribose 5-phosphate + 0.642039 prot_W0TFW7 -> D-ribulose 5-phosphate  (cytoplasm)
   Genes: RKI1 [KLMA_80221]

13. D-Ribulose-5-phosphate 3-epimerase (r_0062), EC 5.1.3.1
   D-ribulose 5-phosphate + 0.050816 prot_W0TD99 -> D-xylulose 5-phosphate  (cytoplasm)
   Genes: RPE1 [KLMA_60024]

14. D-Ribulose-5-phosphate 3-epimerase (reversible) (r_0062_REV), EC 5.1.3.1
   D-xylulose 5-phosphate + 0.050816 prot_W0TD99 -> D-ribulose 5-phosphate  (cytoplasm)
   Genes: RPE1 [KLMA_60024]

15. Sedoheptulose-7-phosphate:D-glyceraldehyde-3-phosphate glycolaldehyde transferase (reversible) (r_0063_REV), EC 2.2.1.1
   D-xylulose 5-phosphate + D-ribose 5-phosphate + 10.7626 prot_W0THR5 -> sedoheptulose 7-phosphate + D-glyceraldehyde 3-phosphate  (cytoplasm)
   Genes: TKL1 [KLMA_80302]

16. Sedoheptulose-7-phosphate:D-glyceraldehyde-3-phosphate glycolaldehyde transferase (r_0063), EC 2.2.1.1
   sedoheptulose 7-phosphate + D-glyceraldehyde 3-phosphate + 9.36721 prot_W0THR5 -> D-xylulose 5-phosphate + D-ribose 5-phosphate  (cytoplasm)
   Genes: TKL1 [KLMA_80302]

17. beta-D-Fructose 6-phosphate:D-glyceraldehyde-3-phosphate glycolaldehyde transferase (reversible) (r_0066_REV), EC 2.2.1.1
   D-erythrose 4-phosphate + D-xylulose 5-phosphate + 11.0401 prot_W0THR5 -> D-glyceraldehyde 3-phosphate + beta-D-fructose 6-phosphate  (cytoplasm)
   Genes: TKL1 [KLMA_80302]

18. sedoheptulose-7-phosphate:D-glyceraldehyde-3-phosphate glyceronetransferase (r_0065), EC 2.2.1.2
   sedoheptulose 7-phosphate + D-glyceraldehyde 3-phosphate + 10.8016 prot_W0TCV6 -> D-erythrose 4-phosphate + beta-D-fructose 6-phosphate  (cytoplasm)
   Genes: TAL1 [KLMA_30634]

19. sedoheptulose-7-phosphate:D-glyceraldehyde-3-phosphate glyceronetransferase (reversible) (r_0065_REV), EC 2.2.1.2
   D-erythrose 4-phosphate + beta-D-fructose 6-phosphate + 5.73658 prot_W0TCV6 -> sedoheptulose 7-phosphate + D-glyceraldehyde 3-phosphate  (cytoplasm)
   Genes: TAL1 [KLMA_30634]

20. beta-D-Fructose 6-phosphate:D-glyceraldehyde-3-phosphate glycolaldehyde transferase (r_0066), EC 2.2.1.1
   D-glyceraldehyde 3-phosphate + beta-D-fructose 6-phosphate + 9.36721 prot_W0THR5 -> D-erythrose 4-phosphate + D-xylulose 5-phosphate  (cytoplasm)
   Genes: TKL1 [KLMA_80302]

21. D-Ribose 1,5-phosphomutase (reversible) (r_0060_REV_EXP_1), EC 5.4.2.2, 5.4.2.7
   D-ribose 5-phosphate + 1.80778 prot_W0TBD3 -> alpha-D-ribose 1-phosphate  (cytoplasm)
   Genes: PGM2 [KLMA_30099]

22. D-Ribose 1,5-phosphomutase (r_0060_EXP_1), EC 5.4.2.2, 5.4.2.7
   alpha-D-ribose 1-phosphate + 1.32975 prot_W0TBD3 -> D-ribose 5-phosphate  (cytoplasm)
   Genes: PGM2 [KLMA_30099]

23. D-Ribose 1,5-phosphomutase (reversible) (r_0060_REV_EXP_2), EC 5.4.2.2, 5.4.2.7
   D-ribose 5-phosphate + 2.03974 prot_W0TFF9 -> alpha-D-ribose 1-phosphate  (cytoplasm)
   Genes: PGM3 [KLMA_80051]

24. D-Ribose 1,5-phosphomutase (r_0060_EXP_2), EC 5.4.2.2, 5.4.2.7
   alpha-D-ribose 1-phosphate + 1.30578 prot_W0TFF9 -> D-ribose 5-phosphate  (cytoplasm)
   Genes: PGM3 [KLMA_80051]

25. beta-D-Glucose-6-phosphate:NADP+ 1-oxoreductase (r_0068), EC 1.1.1.49
   NADP(+) + beta-D-glucose 6-phosphate + 7.68446 prot_W0TCY6 -> 6-O-phosphono-D-glucono-1,5-lactone + H+ + NADPH  (cytoplasm)
   Genes: ZWF1 [KLMA_50631]

26. 6-Phospho-D-glucono-1,5-lactone lactonohydrolase (r_0067_EXP_1), EC 3.1.1.31
   6-O-phosphono-D-glucono-1,5-lactone + H2O + 2.09433 prot_W0TF97 -> 6-phospho-D-gluconate + H+  (cytoplasm)
   Genes: SOL1 [KLMA_70192]

27. 6-Phospho-D-glucono-1,5-lactone lactonohydrolase (r_0067_EXP_2), EC 3.1.1.31
   6-O-phosphono-D-glucono-1,5-lactone + H2O + 0.21762 prot_W0T4I6 -> 6-phospho-D-gluconate + H+  (cytoplasm)
   Genes: SOL3 [KLMA_10331]

28. 2-deoxy-D-ribose 5-phosphate[c]+ADP[c]=>2-deoxy-D-ribose[c]+ATP[c] (r_0069), EC 2.7.1.15
   2-deoxy-D-ribose 5-phosphate + ADP + H+ + 1.7166 prot_W0T6Q9 -> 2-deoxy-D-ribose + ATP  (cytoplasm)
   Genes: RBK1 [KLMA_10157]

Genes: SOL1, SOL3, PRS1, PRS3, PRS4, PRS5, RBK1, RKI1, PGM2, PGM3, GND1, RPE1, TKL1, KLMA_60382, TAL1, ZWF1